One subsystem of Path2Models BMID000000142426, a genome-scale metabolic model of Staphylococcus aureus (strain JKD6008): 3 reactions and 1 gene.
The model assigns no subsystems; reactions are grouped by the KEGG pathway of their KEGG reaction, so a group may be only a fragment of its pathway. Arrows are two-way because the pipeline did not curate directions.

1. L-Valine:2-oxoglutarate aminotransferase, EC 2.6.1.42, 2.6.1.6
   3-methyl-2-oxobutanoate + L-glutamate <=> L-valine zwitterion + 2-oxoglutarate  (intracellular)
   Genes: SAA6008_00560

2. L-Isoleucine:2-oxoglutarate aminotransferase, EC 2.6.1.42, 2.6.1.67
   2-oxoglutarate + L-isoleucine zwitterion <=> (S)-3-methyl-2-oxovalerate + L-glutamate  (intracellular)
   Genes: SAA6008_00560

3. L-Leucine:2-oxoglutarate aminotransferase, EC 2.6.1.42, 2.6.1.6, 2.6.1.67
   4-methyl-2-oxopentanoate + L-glutamate <=> L-leucine zwitterion + 2-oxoglutarate  (intracellular)
   Genes: SAA6008_00560

Subsystem: Glucosinolate biosynthesis